One subsystem of AGORA2 Haemophilus influenzae F3047, a genome-scale metabolic model of Haemophilus influenzae F3047, version 2.01: 18 reactions and 5 genes.
Reactions are grouped by the subsystem they have in other AGORA2 strains.

1. Hydrolysis of L-alanyl-L-aspartate, EC 3.4.11.23
   L-alanyl-L-aspartate + Water <-> L-alanine + L-aspartate  (cytoplasm)
   Genes: HICON_RS05925 or HICON_RS06000 or HICON_RS08675 or HICON_RS02970 or HICON_RS01280

2. Hydrolysis of L-alanyl-L-glutamine, EC 3.4.11.23
   L-alanyl-L-glutamine + Water <-> L-alanine + L-glutamine  (cytoplasm)
   Genes: HICON_RS05925 or HICON_RS06000 or HICON_RS08675 or HICON_RS02970 or HICON_RS01280

3. Hydrolysis of L-alanyl-L-glutamate, EC 3.4.11.23
   L-alanyl-L-glutamate + Water <-> L-alanine + L-glutamate  (cytoplasm)
   Genes: HICON_RS05925 or HICON_RS06000 or HICON_RS08675 or HICON_RS02970 or HICON_RS01280

4. Hydrolysis of L-alanylglycine, EC 3.4.11.23
   L-alanylglycine + Water <-> L-alanine + Glycine  (cytoplasm)
   Genes: HICON_RS05925 or HICON_RS06000 or HICON_RS08675 or HICON_RS02970 or HICON_RS01280

5. Hydrolysis of L-alanyl-L-histidine, EC 3.4.11.23
   L-alanyl-L-histidine + Water <-> L-alanine + L-histidine  (cytoplasm)
   Genes: HICON_RS05925 or HICON_RS06000 or HICON_RS08675 or HICON_RS02970 or HICON_RS01280

6. Hydrolysis of L-alanyl-L-leucine, EC 3.4.11.23
   L-alanyl-L-leucine + Water <-> L-alanine + L-leucine  (cytoplasm)
   Genes: HICON_RS05925 or HICON_RS06000 or HICON_RS08675 or HICON_RS02970 or HICON_RS01280

7. Hydrolysis of L-alanyl-L-threonine, EC 3.4.11.23
   L-alanyl-L-threonine + Water <-> L-alanine + L-threonine  (cytoplasm)
   Genes: HICON_RS05925 or HICON_RS06000 or HICON_RS08675 or HICON_RS02970 or HICON_RS01280

8. Hydrolysis of L-methionyl-L-alanine, EC 3.4.11.23
   Water + L-methionyl-L-alanine <-> L-alanine + L-methionine  (cytoplasm)
   Genes: HICON_RS05925 or HICON_RS06000 or HICON_RS08675 or HICON_RS02970 or HICON_RS01280

9. Hydrolysis of Glycyl-L-methionine, EC 3.4.11.23
   Glycyl-L-methionine + Water <-> Glycine + L-methionine  (cytoplasm)
   Genes: HICON_RS05925 or HICON_RS06000 or HICON_RS08675 or HICON_RS02970 or HICON_RS01280

10. Hydrolysis of Glycyl-L-asparagine, EC 3.4.11.23
   Glycyl-L-asparagine + Water <-> L-asparagine + Glycine  (cytoplasm)
   Genes: HICON_RS05925 or HICON_RS06000 or HICON_RS08675 or HICON_RS02970 or HICON_RS01280

11. Hydrolysis of Glycyl-L-aspartate, EC 3.4.11.23
   Glycyl-L-aspartate + Water <-> L-aspartate + Glycine  (cytoplasm)
   Genes: HICON_RS05925 or HICON_RS06000 or HICON_RS08675 or HICON_RS02970 or HICON_RS01280

12. Hydrolysis of Glycyl-L-glutamine, EC 3.4.11.23
   Glycyl-L-glutamine + Water <-> L-glutamine + Glycine  (cytoplasm)
   Genes: HICON_RS05925 or HICON_RS06000 or HICON_RS08675 or HICON_RS02970 or HICON_RS01280

13. Hydrolysis of Glycyl-L-glutamate, EC 3.4.11.23
   Glycyl-L-glutamate + Water <-> L-glutamate + Glycine  (cytoplasm)
   Genes: HICON_RS05925 or HICON_RS06000 or HICON_RS08675 or HICON_RS02970 or HICON_RS01280

14. Hydrolysis of Glycylleucine, EC 3.4.11.2
   Glycylleucine + Water <-> Glycine + L-leucine  (cytoplasm)
   Genes: HICON_RS05925 or HICON_RS06000 or HICON_RS08675 or HICON_RS02970 or HICON_RS01280

15. Hydrolysis of Glycylphenylalanine, EC 3.4.11.2
   Glycylphenylalanine + Water <-> Glycine + L-phenylalanine  (cytoplasm)
   Genes: HICON_RS05925 or HICON_RS06000 or HICON_RS08675 or HICON_RS02970 or HICON_RS01280

16. Hydrolysis of Prolylglycine, EC 3.4.13.18
   Glycylproline + Water <-> Glycine + L-proline  (cytoplasm)
   Genes: HICON_RS05925 or HICON_RS06000 or HICON_RS08675 or HICON_RS02970 or HICON_RS01280

17. Hydrolysis of Glycyl-L-tyrosine, EC 3.4.11.23
   Glycyl-L-tyrosine + Water <-> Glycine + L-tyrosine  (cytoplasm)
   Genes: HICON_RS05925 or HICON_RS06000 or HICON_RS08675 or HICON_RS02970 or HICON_RS01280

18. Gly-Cys aminopeptidase
   Gly-Cys + Water -> L-cysteine + Glycine  (cytoplasm)
   Genes: HICON_RS05925 or HICON_RS06000 or HICON_RS08675 or HICON_RS02970 or HICON_RS01280

Genes: HICON_RS05925, HICON_RS06000, HICON_RS08675, HICON_RS02970, HICON_RS01280

Subsystem: Peptide metabolism